# Biosynthesis of secondary metabolites - Brevibacillus choshinensis (part 3 of 3)
KEGG pathway bchs01110
Organism: Brevibacillus choshinensis (Prokaryotes > Bacteria > Bacilli > Brevibacillus)
The steps and any description are KEGG's general ones. This genome's genes are matched to them by orthology.
Only part of this genome's gene assignments is listed here.

Further reactions
1,2-Diacyl-sn-glycerol <=> Phosphatidate. ATP + 1,2-Diacyl-sn-glycerol <=> ADP + Phosphatidate (R02240, EC 2.7.1.107). Catalysed by diacylglycerol kinase (ATP): JNE38_03690, JNE38_30415.
ADP <=> ATP. ATP + NDP <=> ADP + Nucleoside triphosphate (R00331, EC 2.7.4.6). Catalysed by nucleoside-diphosphate kinase: ndk (JNE38_12770).
L-Ornithine <=> L-Glutamate 5-semialdehyde. L-Ornithine + 2-Oxoglutarate <=> L-Glutamate 5-semialdehyde + L-Glutamate (R00667, EC 2.6.1.13). Catalysed by ornithine--oxo-acid transaminase: JNE38_11720.
L-Glutamate 5-semialdehyde <=> L-Glutamyl 5-phosphate. L-Glutamate 5-semialdehyde + Orthophosphate + NADP+ <=> L-Glutamyl 5-phosphate + NADPH + H+ (R03313, EC 1.2.1.41). Catalysed by glutamate-5-semialdehyde dehydrogenase: JNE38_26665.
N-Acetyl-L-glutamate 5-semialdehyde <=> N-Acetyl-L-glutamate 5-phosphate. N-Acetyl-L-glutamate 5-semialdehyde + Orthophosphate + NADP+ <=> N-Acetyl-L-glutamate 5-phosphate + NADPH + H+ (R03443, EC 1.2.1.38). Catalysed by N-acetyl-gamma-glutamyl-phosphate reductase: JNE38_28250.
N-Methylputrescine <=> 1-Methylpyrrolinium. N-Methylputrescine + Oxygen + H+ <=> 1-Methylpyrrolinium + Hydrogen peroxide + Ammonia (R04027, EC 1.4.3.21). Catalysed by primary-amine oxidase: tynA.
S-Adenosylmethioninamine + Putrescine <=> Spermidine. S-Adenosylmethioninamine + Putrescine <=> 5'-Methylthioadenosine + Spermidine (R01920, EC 2.5.1.16). Catalysed by spermidine synthase: JNE38_00720, JNE38_02225, JNE38_02230, speD (JNE38_05960), speE (JNE38_29045).
sn-Glycerol 3-phosphate <=> Glycerone phosphate. sn-Glycerol 3-phosphate + NAD+ <=> Glycerone phosphate + NADH + H+ (R00842, EC 1.1.1.94). Catalysed by glycerol-3-phosphate dehydrogenase (NAD(P)+): JNE38_12670.
sn-Glycerol 3-phosphate <=> Glycerone phosphate. sn-Glycerol 3-phosphate + NADP+ <=> Glycerone phosphate + NADPH + H+ (R00844, EC 1.1.1.94). Catalysed by glycerol-3-phosphate dehydrogenase (NAD(P)+): JNE38_12670.
sn-Glycerol 3-phosphate <=> Glycerone phosphate. sn-Glycerol 3-phosphate + FAD <=> Glycerone phosphate + FADH2 (R00848, EC 1.1.5.3). Catalysed by glycerol-3-phosphate dehydrogenase: JNE38_04840, JNE38_15250.
sn-Glycerol 3-phosphate <=> 1-Acyl-sn-glycerol 3-phosphate. Acyl phosphate + sn-Glycerol 3-phosphate <=> 1-Acyl-sn-glycerol 3-phosphate + Orthophosphate (R12241, EC 2.3.1.275). Catalysed by acyl phosphate:glycerol-3-phosphate acyltransferase: plsY (JNE38_12665).
D-Ribulose 5-phosphate <=> D-Xylulose 5-phosphate (R01529, EC 5.1.3.1). Catalysed by ribulose-phosphate 3-epimerase: JNE38_18855.
2-Polyprenyl-6-methoxy-1,4-benzoquinone <=> 2-Polyprenyl-3-methyl-6-methoxy-1,4-benzoquinone. 2-Polyprenyl-6-methoxy-1,4-benzoquinone + S-Adenosyl-L-methionine <=> 2-Polyprenyl-3-methyl-6-methoxy-1,4-benzoquinone + S-Adenosyl-L-homocysteine (R08774). Catalysed by demethylmenaquinone methyltransferase / 2-methoxy-6-polyprenyl-1,4-benzoquinol methylase: JNE38_12745.
D-Fructose 6-phosphate <=> D-Fructose 1,6-bisphosphate. ATP + D-Fructose 6-phosphate <=> ADP + D-Fructose 1,6-bisphosphate (R00756, EC 2.7.1.11). Catalysed by 6-phosphofructokinase 1: pfkA (JNE38_07360).
D-Fructose 1,6-bisphosphate <=> Glycerone phosphate + D-Glyceraldehyde 3-phosphate (R01068, EC 4.1.2.13). Catalysed by fructose-bisphosphate aldolase, class II: fba (JNE38_28955).
D-Glyceraldehyde 3-phosphate <=> Glycerone phosphate (R01015, EC 5.3.1.1). Catalysed by triosephosphate isomerase (TIM): JNE38_27875.
D-Glyceraldehyde 3-phosphate <=> 3-Phospho-D-glyceroyl phosphate. D-Glyceraldehyde 3-phosphate + Orthophosphate + NAD+ <=> 3-Phospho-D-glyceroyl phosphate + NADH + H+ (R01061, EC 1.2.1.12, 1.2.1.59). Catalysed by glyceraldehyde 3-phosphate dehydrogenase (phosphorylating): gap (JNE38_27885); glyceraldehyde-3-phosphate dehydrogenase (NAD(P)+) (phosphorylating): JNE38_07500.
D-Glyceraldehyde 3-phosphate <=> 3-Phospho-D-glyceroyl phosphate. D-Glyceraldehyde 3-phosphate + Orthophosphate + NADP+ <=> 3-Phospho-D-glyceroyl phosphate + NADPH + H+ (R01063, EC 1.2.1.59). Catalysed by glyceraldehyde-3-phosphate dehydrogenase (NAD(P)+) (phosphorylating): JNE38_07500.
D-Glyceraldehyde 3-phosphate + D-Fructose 6-phosphate <=> D-Erythrose 4-phosphate + D-Xylulose 5-phosphate. D-Fructose 6-phosphate + D-Glyceraldehyde 3-phosphate <=> D-Erythrose 4-phosphate + D-Xylulose 5-phosphate (R01067, EC 2.2.1.1). Catalysed by transketolase: tkt (JNE38_22430).
D-Glyceraldehyde 3-phosphate + Sedoheptulose 7-phosphate <=> D-Xylulose 5-phosphate + D-Ribose 5-phosphate. Sedoheptulose 7-phosphate + D-Glyceraldehyde 3-phosphate <=> D-Ribose 5-phosphate + D-Xylulose 5-phosphate (R01641, EC 2.2.1.1). Catalysed by transketolase: tkt.
D-Ribose 5-phosphate <=> 5-Phospho-alpha-D-ribose 1-diphosphate. ATP + D-Ribose 5-phosphate <=> AMP + 5-Phospho-alpha-D-ribose 1-diphosphate (R01049, EC 2.7.6.1). Catalysed by ribose-phosphate pyrophosphokinase: JNE38_00710.
D-Ribose 5-phosphate <=> D-Ribulose 5-phosphate (R01056, EC 5.3.1.6). Catalysed by ribose 5-phosphate isomerase A: rpiA (JNE38_23610); ribose 5-phosphate isomerase B: JNE38_23280, rpiB (JNE38_28840).
D-Glyceraldehyde 3-phosphate + Sedoheptulose 7-phosphate <=> D-Erythrose 4-phosphate + D-Fructose 6-phosphate. Sedoheptulose 7-phosphate + D-Glyceraldehyde 3-phosphate <=> D-Erythrose 4-phosphate + D-Fructose 6-phosphate (R08575, EC 2.2.1.2). Catalysed by transaldolase: fsa (JNE38_28950).
D-Fructose 6-phosphate <=> D-Fructose 1,6-bisphosphate. D-Fructose 1,6-bisphosphate + H2O <=> D-Fructose 6-phosphate + Orthophosphate (R00762, EC 3.1.3.11). Catalysed by fructose-1,6-bisphosphatase II: glpX (JNE38_25810), glpX (JNE38_28940).
2-Oxoadipate <=> Glutaryl-CoA. 2-Oxoadipate + CoA + NAD+ <=> Glutaryl-CoA + CO2 + NADH + H+ (R01933, EC 1.2.1.-). Catalysed by dihydrolipoyl dehydrogenase: lpdA.
Indole <=> L-Tryptophan. L-Serine + Indole <=> L-Tryptophan + H2O (R00674, EC 4.2.1.20). Catalysed by tryptophan synthase alpha chain: JNE38_12825; tryptophan synthase beta chain: trpB.
S-Adenosyl-L-methionine <=> S-Adenosylmethioninamine. S-Adenosyl-L-methionine + H+ <=> S-Adenosylmethioninamine + CO2 (R00178, EC 4.1.1.50). Catalysed by S-adenosylmethionine decarboxylase: speD (JNE38_03920), JNE38_19720.
2,3,4,5-Tetrahydrodipicolinate <=> N-Acetyl-L-2-amino-6-oxopimelate. 2,3,4,5-Tetrahydrodipicolinate + Acetyl-CoA + H2O <=> N-Acetyl-L-2-amino-6-oxopimelate + CoA (R04364, EC 2.3.1.89). Catalysed by tetrahydrodipicolinate N-acetyltransferase: dapD (JNE38_19815).
L-Arginine <=> Urea + L-Ornithine. L-Arginine + H2O <=> L-Ornithine + Urea (R00551, EC 3.5.3.1). Catalysed by arginase: rocF (JNE38_01710), JNE38_02215.
Urea <=> Urea-1-carboxylate. ATP + Urea + HCO3- <=> ADP + Orthophosphate + Urea-1-carboxylate (R00774, EC 6.3.4.6). Catalysed by urea/guanidine carboxylase: JNE38_20475, JNE38_20505.
L-Arginine <=> Agmatine. L-Arginine <=> Agmatine + CO2 (R00566, EC 4.1.1.19). Catalysed by arginine decarboxylase: JNE38_19750.
Agmatine <=> Putrescine. Agmatine + H2O <=> Putrescine + Urea (R01157, EC 3.5.3.11). Catalysed by agmatinase: speB (JNE38_23645), speB (JNE38_29040).
Propanoyl-CoA <=> (S)-Methylmalonyl-CoA. ATP + Propanoyl-CoA + HCO3- <=> ADP + Orthophosphate + (S)-Methylmalonyl-CoA (R01859, EC 6.4.1.3). Catalysed by propionyl-CoA carboxylase beta subunit: JNE38_14085.
Prephenate <=> 3-(4-Hydroxyphenyl)pyruvate. Prephenate + NAD+ <=> 3-(4-Hydroxyphenyl)pyruvate + CO2 + NADH + H+ (R01728, EC 1.3.1.12). Catalysed by prephenate dehydrogenase: JNE38_12835.
Isocitrate <=> Oxalosuccinate. Isocitrate + NADP+ <=> Oxalosuccinate + NADPH + H+ (R01899, EC 1.1.1.42). Catalysed by isocitrate dehydrogenase: icd (JNE38_07400).
Oxalosuccinate <=> 2-Oxoglutarate. Oxalosuccinate <=> 2-Oxoglutarate + CO2 (R00268, EC 1.1.1.42). Catalysed by isocitrate dehydrogenase: icd.
(S)-Malate <=> Oxaloacetate. (S)-Malate + Quinone <=> Oxaloacetate + Hydroquinone (R00361, EC 1.1.5.4). Catalysed by malate dehydrogenase (quinone): JNE38_27260.
(S)-Malate <=> Fumarate. (S)-Malate <=> Fumarate + H2O (R01082, EC 4.2.1.2). Catalysed by fumarate hydratase, class I: JNE38_11400; fumarate hydratase subunit alpha: JNE38_07840; fumarate hydratase subunit beta: JNE38_07845; fumarate hydratase, class II: fumC (JNE38_29790).
D-Glucose 1-phosphate <=> alpha-D-Glucose 6-phosphate (R00959, EC 5.4.2.2). Catalysed by phosphoglucomutase: JNE38_09540, JNE38_22240.
alpha-D-Glucose 6-phosphate <=> beta-D-Glucose 6-phosphate (R02739, EC 5.1.3.15, 5.3.1.9). Catalysed by glucose-6-phosphate 1-epimerase: JNE38_20650; glucose-6-phosphate isomerase: JNE38_04305; glucose/mannose-6-phosphate isomerase: JNE38_23990.
beta-D-Glucose 6-phosphate <=> D-Glucono-1,5-lactone 6-phosphate. beta-D-Glucose 6-phosphate + NADP+ <=> D-Glucono-1,5-lactone 6-phosphate + NADPH + H+ (R02736, EC 1.1.1.363, 1.1.1.49). Catalysed by glucose-6-phosphate 1-dehydrogenase: JNE38_19075.
6-Phospho-D-gluconate <=> D-Ribulose 5-phosphate. 6-Phospho-D-gluconate + NADP+ <=> D-Ribulose 5-phosphate + CO2 + NADPH + H+ (R01528, EC 1.1.1.44). Catalysed by 6-phosphogluconate dehydrogenase: gnd (JNE38_07920), gnd (JNE38_19070).
6-Phospho-D-gluconate <=> D-Ribulose 5-phosphate. 6-Phospho-D-gluconate + NAD+ <=> D-Ribulose 5-phosphate + CO2 + NADH + H+ (R10221, EC 1.1.1.343). Catalysed by 6-phosphogluconate dehydrogenase: gnd.
beta-D-Glucose 6-phosphate <=> D-Glucono-1,5-lactone 6-phosphate. beta-D-Glucose 6-phosphate + NAD+ <=> D-Glucono-1,5-lactone 6-phosphate + NADH + H+ (R10907, EC 1.1.1.363). Catalysed by glucose-6-phosphate 1-dehydrogenase: JNE38_19075.
alpha-D-Glucose 6-phosphate <=> beta-D-Fructose 6-phosphate (R02740, EC 5.3.1.9). Catalysed by glucose-6-phosphate isomerase: JNE38_04305; glucose/mannose-6-phosphate isomerase: JNE38_23990.
alpha-D-Glucose 6-phosphate <=> D-Fructose 6-phosphate (R13199, EC 5.3.1.9). Catalysed by glucose-6-phosphate isomerase: JNE38_04305; glucose/mannose-6-phosphate isomerase: JNE38_23990.
D-Glucose 1-phosphate <=> D-Glucose 6-phosphate (R08639, EC 5.4.2.2). Catalysed by phosphoglucomutase: JNE38_09540, JNE38_22240.
D-Glucose 6-phosphate <=> D-Glucose. ATP + D-Glucose <=> ADP + D-Glucose 6-phosphate (R00299, EC 2.7.1.2). Catalysed by glucokinase: JNE38_03685, JNE38_14255, JNE38_14305, JNE38_23980.
D-Gluconic acid <=> 6-Phospho-D-gluconate. ATP + D-Gluconic acid <=> ADP + 6-Phospho-D-gluconate (R01737, EC 2.7.1.12). Catalysed by gluconokinase: JNE38_07910.
D-Glucose 6-phosphate <=> D-Fructose 6-phosphate (R00771, EC 5.3.1.9). Catalysed by glucose-6-phosphate isomerase: JNE38_04305; glucose/mannose-6-phosphate isomerase: JNE38_23990.
1D-myo-Inositol 3-phosphate <=> myo-Inositol. 1D-myo-Inositol 3-phosphate + H2O <=> myo-Inositol + Orthophosphate (R01187, EC 3.1.3.25). Catalysed by myo-inositol-1(or 4)-monophosphatase: JNE38_05975, JNE38_22350, JNE38_22650.
myo-Inositol <=> 2,4,6/3,5-Pentahydroxycyclohexanone. myo-Inositol + NAD+ <=> 2,4,6/3,5-Pentahydroxycyclohexanone + NADH + H+ (R01183, EC 1.1.1.18). Catalysed by myo-inositol 2-dehydrogenase / D-chiro-inositol 1-dehydrogenase: JNE38_14345.
L-Homoserine <=> O-Succinyl-L-homoserine. Succinyl-CoA + L-Homoserine <=> CoA + O-Succinyl-L-homoserine (R01777, EC 2.3.1.46). Catalysed by homoserine O-acetyltransferase/O-succinyltransferase: JNE38_21995; homoserine O-succinyltransferase/O-acetyltransferase: metA (JNE38_04105).
O-Succinyl-L-homoserine <=> Succinate + L-Cystathionine. O-Succinyl-L-homoserine + L-Cysteine <=> L-Cystathionine + Succinate (R03260, EC 2.5.1.48). Catalysed by cystathionine gamma-synthase: JNE38_19675.
Succinate <=> Succinyl-CoA. ATP + Succinate + CoA <=> ADP + Orthophosphate + Succinyl-CoA (R00405, EC 6.2.1.5). Catalysed by succinyl-CoA synthetase alpha subunit: sucD (JNE38_17990); succinyl-CoA synthetase beta subunit: sucC (JNE38_17995).
Succinate <=> Fumarate. Quinone + Succinate <=> Hydroquinone + Fumarate (R02164, EC 1.3.5.1). Catalysed by succinate dehydrogenase flavoprotein subunit: sdhA (JNE38_07830), sdhA (JNE38_09270); succinate dehydrogenase iron-sulfur subunit: sdhB (JNE38_07835), sdhB (JNE38_09275); succinate dehydrogenase cytochrome b subunit: JNE38_09265.
Succinate <=> Succinyl-CoA. Succinyl-CoA + Acetate <=> Acetyl-CoA + Succinate (R10343, EC 2.8.3.18). Catalysed by succinyl-CoA:acetate CoA-transferase: JNE38_02090.
L-Threonine <=> Glycine. L-Threonine <=> Glycine + Acetaldehyde (R00751, EC 4.1.2.48). Catalysed by threonine aldolase: JNE38_07050, ltaE (JNE38_17275).
L-Threonine <=> 2-Oxobutanoate. L-Threonine <=> 2-Oxobutanoate + Ammonia (R00996, EC 4.3.1.19). Catalysed by threonine dehydratase: ilvA, JNE38_19015, JNE38_24570.
Penicillin <=> Penicilloic acid. Penicillin + H2O <=> Penicilloic acid (R06363, EC 3.5.2.6). Catalysed by beta-lactamase class A: JNE38_10485, JNE38_20380, JNE38_23970, JNE38_24390.
Fe-coproporphyrin III <=> Coproporphyrin III. Fe-coproporphyrin III + 2 H+ <=> Coproporphyrin III + Fe2+ (R11329, EC 4.99.1.9). Catalysed by protoporphyrin/coproporphyrin ferrochelatase: hemH.
Aminofructose 6-phosphate <=> Iminoerythrose 4-phosphate. Aminofructose 6-phosphate + D-Ribose 5-phosphate <=> Iminoerythrose 4-phosphate + Sedoheptulose 7-phosphate (R06590, EC 2.2.1.1). Catalysed by transketolase: tkt.
Cadaverine <=> 5-Aminopentanal. Cadaverine + H2O + Oxygen <=> 5-Aminopentanal + Ammonia + Hydrogen peroxide (R06740, EC 1.4.3.21). Catalysed by primary-amine oxidase: tynA.
AMP <=> ADP. ATP + AMP <=> 2 ADP (R00127, EC 2.7.4.3). Catalysed by adenylate kinase: JNE38_01530.
IMP <=> 1-(5'-Phosphoribosyl)-5-formamido-4-imidazolecarboxamide. IMP + H2O <=> 1-(5'-Phosphoribosyl)-5-formamido-4-imidazolecarboxamide (R01127, EC 3.5.4.10). Catalysed by phosphoribosylaminoimidazolecarboxamide formyltransferase / IMP cyclohydrolase: purH (JNE38_03390).
IMP <=> Xanthosine 5'-phosphate. IMP + NAD+ + H2O <=> Xanthosine 5'-phosphate + NADH + H+ (R01130, EC 1.1.1.205). Catalysed by IMP dehydrogenase: guaB (JNE38_00225), JNE38_03515.
Xanthosine 5'-phosphate <=> Xanthine. Xanthosine 5'-phosphate + Diphosphate <=> Xanthine + 5-Phospho-alpha-D-ribose 1-diphosphate (R02142, EC 2.4.2.22, 2.4.2.8). Catalysed by hypoxanthine phosphoribosyltransferase: hpt (JNE38_00835); xanthine phosphoribosyltransferase: JNE38_23055.
Xanthosine 5'-phosphate <=> Xanthosine. Xanthosine 5'-phosphate + H2O <=> Xanthosine + Orthophosphate (R02719, EC 3.1.3.5). Catalysed by 5'-nucleotidase: JNE38_26005; 5'/3'-nucleotidase: surE (JNE38_20995); 2',3'-cyclic-nucleotide 2'-phosphodiesterase / 3'-nucleotidase / 5'-nucleotidase: JNE38_15025; 5'-nucleotidase / UDP-sugar diphosphatase: JNE38_09745.
Xanthosine <=> Xanthine. Xanthosine + Orthophosphate <=> Xanthine + alpha-D-Ribose 1-phosphate (R02297, EC 2.4.2.1). Catalysed by purine-nucleoside phosphorylase: JNE38_12335; purine-nucleoside phosphorylase: deoD (JNE38_05930), deoD (JNE38_15265).
L-Asparagine <=> L-Aspartate. L-Asparagine + H2O <=> L-Aspartate + Ammonia (R00485, EC 3.5.1.1). Catalysed by L-asparaginase: JNE38_12595.
Sulfate <=> Adenylyl sulfate. ATP + Sulfate <=> Diphosphate + Adenylyl sulfate (R00529, EC 2.7.7.4). Catalysed by sulfate adenylyltransferase: sat (JNE38_08930), sat (JNE38_22290).
L-Asparagine <=> L-Aspartate. ATP + L-Aspartate + L-Glutamine + H2O <=> AMP + Diphosphate + L-Asparagine + L-Glutamate (R00578, EC 6.3.5.4). Catalysed by asparagine synthase (glutamine-hydrolysing): asnB (JNE38_10580), asnB (JNE38_11470).
N-Acetylornithine <=> L-Ornithine. N-Acetylornithine + H2O <=> Acetate + L-Ornithine (R00669, EC 3.5.1.16). Catalysed by acetylornithine deacetylase: JNE38_11050.
Ethanol <=> Acetaldehyde. Ethanol + NADP+ <=> Acetaldehyde + NADPH + H+ (R00746, EC 1.1.1.2). Catalysed by alcohol dehydrogenase (NADP+): JNE38_16050.
Ethanol <=> Acetaldehyde. Ethanol + NAD+ <=> Acetaldehyde + NADH + H+ (R00754, EC 1.1.1.1). Catalysed by alcohol dehydrogenase: JNE38_14120; alcohol dehydrogenase, propanol-preferring: JNE38_14120, adhP (JNE38_25010).
5-Phosphoribosylamine <=> 5-Phospho-alpha-D-ribose 1-diphosphate. 5-Phosphoribosylamine + Diphosphate + L-Glutamate <=> L-Glutamine + 5-Phospho-alpha-D-ribose 1-diphosphate + H2O (R01072, EC 2.4.2.14). Catalysed by amidophosphoribosyltransferase: JNE38_03365.
L-Leucine <=> 4-Methyl-2-oxopentanoate. L-Leucine + H2O + NAD+ <=> 4-Methyl-2-oxopentanoate + Ammonia + NADH + H+ (R01088, EC 1.4.1.9). Catalysed by leucine dehydrogenase: JNE38_12250.
L-Leucine <=> 4-Methyl-2-oxopentanoate. L-Leucine + 2-Oxoglutarate <=> 4-Methyl-2-oxopentanoate + L-Glutamate (R01090, EC 2.6.1.42). Catalysed by branched-chain amino acid aminotransferase: JNE38_08665.
Butanoyl-CoA <=> Crotonoyl-CoA. Butanoyl-CoA + FAD <=> FADH2 + Crotonoyl-CoA (R01175, EC 1.3.8.1, 1.3.8.7). Catalysed by butyryl-CoA dehydrogenase: JNE38_28990; acyl-CoA dehydrogenase: JNE38_06320, JNE38_13485, JNE38_14220.
beta-D-Glucose <=> beta-D-Glucose 6-phosphate. ATP + beta-D-Glucose <=> ADP + beta-D-Glucose 6-phosphate (R01600, EC 2.7.1.2). Catalysed by glucokinase: JNE38_03685, JNE38_14255, JNE38_14305, JNE38_23980.
Apo-[acyl-carrier protein] <=> Acyl-carrier protein. CoA + Apo-[acyl-carrier protein] <=> Adenosine 3',5'-bisphosphate + Acyl-carrier protein (R01625, EC 2.7.8.7). Catalysed by holo-[acyl-carrier protein] synthase: acpS (JNE38_02800).
alpha-D-Glucose <=> alpha-D-Glucose 6-phosphate. ATP + alpha-D-Glucose <=> ADP + alpha-D-Glucose 6-phosphate (R01786, EC 2.7.1.2). Catalysed by glucokinase: JNE38_03685, JNE38_14255, JNE38_14305, JNE38_23980.
N-Acetylornithine <=> N-Acetyl-L-glutamate 5-semialdehyde. N-Acetylornithine + 2-Oxoglutarate <=> N-Acetyl-L-glutamate 5-semialdehyde + L-Glutamate (R02283, EC 2.6.1.11). Catalysed by acetylornithine/N-succinyldiaminopimelate aminotransferase: JNE38_19810, JNE38_28240.
N6-Acetyl-LL-2,6-diaminoheptanedioate <=> LL-2,6-Diaminoheptanedioate. N6-Acetyl-LL-2,6-diaminoheptanedioate + H2O <=> Acetate + LL-2,6-Diaminoheptanedioate (R02733, EC 3.5.1.47). Catalysed by N-acetyldiaminopimelate deacetylase: JNE38_19805.
(S)-3-Hydroxybutanoyl-CoA <=> Crotonoyl-CoA. (S)-3-Hydroxybutanoyl-CoA <=> Crotonoyl-CoA + H2O (R03026, EC 4.2.1.150, 4.2.1.17). Catalysed by enoyl-CoA hydratase: JNE38_27100; short-chain-enoyl-CoA hydratase: JNE38_19570.
(S)-2-Methylbutanoyl-CoA <=> 2-Methylbut-2-enoyl-CoA. (S)-2-Methylbutanoyl-CoA + Acceptor <=> 2-Methylbut-2-enoyl-CoA + Reduced acceptor (R03172, EC 1.3.8.1, 1.3.8.7). Catalysed by butyryl-CoA dehydrogenase: JNE38_28990; acyl-CoA dehydrogenase: JNE38_06320, JNE38_13485, JNE38_14220.
Links (S)-2-Methylbutanoyl-CoA and CoA. (S)-2-Methylbutanoyl-CoA + Enzyme N6-(dihydrolipoyl)lysine <=> CoA + [Dihydrolipoyllysine-residue (2-methylpropanoyl)transferase] S-(2-methylbutanoyl)dihydrolipoyllysine (R03174, EC 2.3.1.168). Catalysed by 2-oxoisovalerate dehydrogenase E2 component (dihydrolipoyl transacylase): JNE38_12270, JNE38_14455.
5-Phosphoribosylamine <=> 5'-Phosphoribosylglycinamide. ATP + 5-Phosphoribosylamine + Glycine <=> ADP + Orthophosphate + 5'-Phosphoribosylglycinamide (R04144, EC 6.3.4.13). Catalysed by phosphoribosylamine---glycine ligase: purD (JNE38_03395).
5'-Phosphoribosylglycinamide <=> 5'-Phosphoribosyl-N-formylglycinamide. 10-Formyltetrahydrofolate + 5'-Phosphoribosylglycinamide <=> Tetrahydrofolate + 5'-Phosphoribosyl-N-formylglycinamide (R04325, EC 2.1.2.2). Catalysed by phosphoribosylglycinamide formyltransferase 1: purN (JNE38_03375).
5'-Phosphoribosyl-N-formylglycinamide <=> 2-(Formamido)-N1-(5'-phosphoribosyl)acetamidine. ATP + 5'-Phosphoribosyl-N-formylglycinamide + L-Glutamine + H2O <=> ADP + Orthophosphate + 2-(Formamido)-N1-(5'-phosphoribosyl)acetamidine + L-Glutamate (R04463, EC 6.3.5.3). Catalysed by phosphoribosylformylglycinamidine synthase subunit PurS: purS (JNE38_03350); phosphoribosylformylglycinamidine synthase subunit PurQ / glutaminase: purQ; phosphoribosylformylglycinamidine synthase subunit PurL: purL (JNE38_03360).
2-(Formamido)-N1-(5'-phosphoribosyl)acetamidine <=> Aminoimidazole ribotide. ATP + 2-(Formamido)-N1-(5'-phosphoribosyl)acetamidine <=> ADP + Orthophosphate + Aminoimidazole ribotide (R04208, EC 6.3.3.1). Catalysed by phosphoribosylformylglycinamidine cyclo-ligase: JNE38_03370.
Aminoimidazole ribotide <=> 5-Carboxyamino-1-(5-phospho-D-ribosyl)imidazole. ATP + Aminoimidazole ribotide + HCO3- <=> ADP + Orthophosphate + 5-Carboxyamino-1-(5-phospho-D-ribosyl)imidazole (R07404, EC 6.3.4.18). Catalysed by 5-(carboxyamino)imidazole ribonucleotide synthase: purK (JNE38_03160).
5-Carboxyamino-1-(5-phospho-D-ribosyl)imidazole <=> 1-(5-Phospho-D-ribosyl)-5-amino-4-imidazolecarboxylate (R07405, EC 5.4.99.18). Catalysed by 5-(carboxyamino)imidazole ribonucleotide mutase: purE (JNE38_03155).
1-(5-Phospho-D-ribosyl)-5-amino-4-imidazolecarboxylate <=> 1-(5'-Phosphoribosyl)-5-amino-4-(N-succinocarboxamide)-imidazole. ATP + 1-(5-Phospho-D-ribosyl)-5-amino-4-imidazolecarboxylate + L-Aspartate <=> ADP + Orthophosphate + 1-(5'-Phosphoribosyl)-5-amino-4-(N-succinocarboxamide)-imidazole (R04591, EC 6.3.2.6). Catalysed by phosphoribosylaminoimidazole-succinocarboxamide synthase: JNE38_03345.
1-(5'-Phosphoribosyl)-5-amino-4-(N-succinocarboxamide)-imidazole <=> 1-(5'-Phosphoribosyl)-5-amino-4-imidazolecarboxamide. 1-(5'-Phosphoribosyl)-5-amino-4-(N-succinocarboxamide)-imidazole <=> Fumarate + 1-(5'-Phosphoribosyl)-5-amino-4-imidazolecarboxamide (R04559, EC 4.3.2.2). Catalysed by adenylosuccinate lyase: purB (JNE38_03165).
1-(5'-Phosphoribosyl)-5-amino-4-imidazolecarboxamide <=> 1-(5'-Phosphoribosyl)-5-formamido-4-imidazolecarboxamide. 10-Formyltetrahydrofolate + 1-(5'-Phosphoribosyl)-5-amino-4-imidazolecarboxamide <=> Tetrahydrofolate + 1-(5'-Phosphoribosyl)-5-formamido-4-imidazolecarboxamide (R04560, EC 2.1.2.3). Catalysed by phosphoribosylaminoimidazolecarboxamide formyltransferase / IMP cyclohydrolase: purH.
(2S,3S)-3-Hydroxy-2-methylbutanoyl-CoA <=> 2-Methylbut-2-enoyl-CoA. (2S,3S)-3-Hydroxy-2-methylbutanoyl-CoA <=> 2-Methylbut-2-enoyl-CoA + H2O (R04204, EC 4.2.1.17). Catalysed by enoyl-CoA hydratase: JNE38_27100.
2-Octaprenyl-6-methoxy-1,4-benzoquinone <=> 2-Octaprenyl-3-methyl-6-methoxy-1,4-benzoquinone. 2-Octaprenyl-6-methoxy-1,4-benzoquinone + S-Adenosyl-L-methionine <=> 2-Octaprenyl-3-methyl-6-methoxy-1,4-benzoquinone + S-Adenosyl-L-homocysteine (R04990). Catalysed by demethylmenaquinone methyltransferase / 2-methoxy-6-polyprenyl-1,4-benzoquinol methylase: JNE38_12745.
UDP-glucose <=> D-Glucose 1-phosphate. UTP + D-Glucose 1-phosphate <=> Diphosphate + UDP-glucose (R00289, EC 2.7.7.9). Catalysed by UTP--glucose-1-phosphate uridylyltransferase: galU (JNE38_22235).
(S)-3-Methyl-2-oxopentanoic acid + Enzyme N6-(lipoyl)lysine <=> [Dihydrolipoyllysine-residue (2-methylpropanoyl)transferase] S-(2-methylbutanoyl)dihydrolipoyllysine + CO2 (R04225, EC 1.2.4.4). Catalysed by 2-oxoisovalerate dehydrogenase E1 component subunit alpha: JNE38_12260, pdhA (JNE38_14445); 2-oxoisovalerate dehydrogenase E1 component subunit beta: JNE38_12265, JNE38_14450.
Enzyme N6-(dihydrolipoyl)lysine + NAD+ <=> Enzyme N6-(lipoyl)lysine + NADH + H+ (R07618, EC 1.8.1.4). Catalysed by dihydrolipoyl dehydrogenase: lpdA.

Other genes on the map
JNE38_29990: nitric oxide synthase oxygenase [K00491; EC 1.14.14.47]
plsX (JNE38_18185): phosphate acyltransferase PlsX [K03621; EC 2.3.1.274]

Modules complete in this genome
Lysine biosynthesis, DAP aminotransferase pathway, aspartate => lysine (M00527)
Valine/isoleucine biosynthesis, pyruvate => valine / 2-oxobutanoate => isoleucine (M00019)
Cysteine biosynthesis, serine => cysteine (M00021)
Shikimate pathway, phosphoenolpyruvate + erythrose-4P => chorismate (M00022)
C10-C20 isoprenoid biosynthesis, bacteria (M00364)
Histidine biosynthesis, PRPP => histidine (M00026)
Glyoxylate cycle (M00012)
Pantothenate biosynthesis, valine/L-aspartate => pantothenate (M00119)
Threonine biosynthesis, aspartate => homoserine => threonine (M00018)
C5 isoprenoid biosynthesis, non-mevalonate pathway (M00096)
Leucine biosynthesis, 2-oxoisovalerate => 2-oxoisocaproate (M00432)

Related pathways
Glycolysis / Gluconeogenesis; Citrate cycle (TCA cycle); Pentose phosphate pathway; Ascorbate and aldarate metabolism; Ubiquinone and other terpenoid-quinone biosynthesis; Arginine biosynthesis; Purine metabolism; Alanine, aspartate and glutamate metabolism; Glycine, serine and threonine metabolism; Monobactam biosynthesis; Cysteine and methionine metabolism; Valine, leucine and isoleucine degradation; Valine, leucine and isoleucine biosynthesis; Lysine biosynthesis; Carbapenem biosynthesis; Histidine metabolism; Tryptophan metabolism; Phenylalanine, tyrosine and tryptophan biosynthesis; Novobiocin biosynthesis; Phenazine biosynthesis; Phosphonate and phosphinate metabolism; Cyanoamino acid metabolism; Starch and sucrose metabolism; Streptomycin biosynthesis; Polyketide sugar unit biosynthesis; Glycerophospholipid metabolism; alpha-Linolenic acid metabolism; Glyoxylate and dicarboxylate metabolism; Butanoate metabolism; Riboflavin metabolism; Pantothenate and CoA biosynthesis; Porphyrin metabolism; Terpenoid backbone biosynthesis; Carotenoid biosynthesis; Biosynthesis of various plant secondary metabolites
